S-adenosyl-L-methionine cycle II in an organism or community that the file does not name
Subsystem of filtered-Reactions.tbl (DriesClose/Validation-PaRMMoSaHN), a genome-scale metabolic model of an organism or community that the file does not name. It holds 4 reactions and 2 genes.

1. 5-Methyltetrahydropteroyltri-L-glutamate:L-homocysteine S-methyltransferase (rxn03052_c0), EC 2.1.1.14
   Homocysteine + 5-Methyltetrahydropteroyltri-L-glutamate => L-Methionine + Tetrahydropteroyltri-L-glutamate  (cytosol)
   Genes: EABAIN_06750
   KEGG R04405; MetaNetX MNXR101555

2. ATP:L-methionine S-adenosyltransferase (rxn00126_c0), EC 2.5.1.6, 2.4.2.13
   H2O + ATP + L-Methionine => PPi + Phosphate + H+ + S-Adenosyl-L-methionine  (cytosol)
   Genes: EABAIN_10630
   KEGG R00177; MetaNetX MNXR101407

3. 5-methyltetrahydropteroyltri-L-glutamate:L-selenohomocysteine Se-methyltransferase (rxn16206_c0), EC 2.1.1.14
   5-Methyltetrahydropteroyltri-L-glutamate + Selenohomocysteine <=> Tetrahydropteroyltri-L-glutamate + Selenomethionine  (cytosol)
   Genes: EABAIN_06750

4. ATP:L-selenomethione S-adenosyltransferase (rxn03264_c0), EC 2.5.1.6, 2.4.2.13
   H2O + ATP + Selenomethionine => PPi + Phosphate + H+ + Se-Adenosylselenomethionine  (cytosol)
   Genes: EABAIN_10630
   KEGG R04771; MetaNetX MNXR104321